Nucleotide metabolism - Idiomarina loihiensis L2TR
KEGG pathway ilo01232
Organism: Idiomarina loihiensis L2TR (Prokaryotes > Bacteria > other Gammaproteobacteria > Idiomarina)
Projected from a reference pathway through KEGG orthologs, so not all of it need apply to this organism.
Class: Pathway map

Deoxyribonucleotide biosynthesis, ADP/GDP/CDP/UDP => dATP/dGTP/dCTP/dUTP (module M00053, complete in this genome):
1) ADP => dADP. dADP + Thioredoxin disulfide + H2O <=> Thioredoxin + ADP (R02017, EC 1.17.4.1). Catalysed by ribonucleoside-diphosphate reductase alpha chain: nrdA (IL1363); ribonucleoside-diphosphate reductase beta chain: nrdB (IL1364).
2) dADP <=> dATP. ATP + dADP <=> ADP + dATP (R01137, EC 2.7.4.6). Catalysed by nucleoside-diphosphate kinase: ndk (IL2038).
3) New starting compound: GDP => dGDP. dGDP + Thioredoxin disulfide + H2O <=> GDP + Thioredoxin (R02019, EC 1.17.4.1). Catalysed by ribonucleoside-diphosphate reductase alpha chain: nrdA; ribonucleoside-diphosphate reductase beta chain: nrdB.
4) dGDP <=> dGTP. ATP + dGDP <=> ADP + dGTP (R01857, EC 2.7.4.6). Catalysed by nucleoside-diphosphate kinase: ndk.
5) New starting compound: CDP => dCDP. dCDP + Thioredoxin disulfide + H2O <=> Thioredoxin + CDP (R02024, EC 1.17.4.1). Catalysed by ribonucleoside-diphosphate reductase alpha chain: nrdA; ribonucleoside-diphosphate reductase beta chain: nrdB.
6) dCDP <=> dCTP. ATP + dCDP <=> ADP + dCTP (R02326, EC 2.7.4.6). Catalysed by nucleoside-diphosphate kinase: ndk.
7) New starting compound: UDP <=> dUDP. dUDP + Thioredoxin disulfide + H2O <=> Thioredoxin + UDP (R02018, EC 1.17.4.1). Catalysed by ribonucleoside-diphosphate reductase alpha chain: nrdA; ribonucleoside-diphosphate reductase beta chain: nrdB.
8) dUDP <=> dUTP. ATP + dUDP <=> ADP + dUTP (R02331, EC 2.7.4.6). Catalysed by nucleoside-diphosphate kinase: ndk.

Pyrimidine deoxyribonucleotide biosynthesis, UDP => dTTP (module M00938, complete in this genome):
1) UDP <=> dUDP. Reaction R02018 (nrdA, nrdB), as in step 7 of module M00053.
2) dUDP <=> dUTP. Reaction R02331 (ndk), as in step 8 of module M00053.
3) dUTP => dUMP. dUTP + H2O <=> dUMP + Diphosphate (R02100, EC 3.6.1.23). Catalysed by dUTP diphosphatase: dut (IL0238).
4) dUMP => dTMP. dUMP + 5,10-Methylenetetrahydrofolate <=> Dihydrofolate + dTMP (R02101, EC 2.1.1.45). Catalysed by thymidylate synthase: thyA (IL0507).
5) dTMP => dTDP. ATP + dTMP <=> ADP + dTDP (R02094, EC 2.7.4.9). Catalysed by dTMP kinase: tmk (IL1336).
6) dTDP <=> dTTP. ATP + dTDP <=> ADP + dTTP (R02093, EC 2.7.4.6). Catalysed by nucleoside-diphosphate kinase: ndk.

Guanine ribonucleotide biosynthesis, IMP => GDP,GTP (module M00050, complete in this genome):
1) IMP => Xanthosine 5'-phosphate. IMP + NAD+ + H2O <=> Xanthosine 5'-phosphate + NADH + H+ (R01130, EC 1.1.1.205). Catalysed by IMP dehydrogenase: guaB (IL0578).
2) Xanthosine 5'-phosphate => GMP. ATP + Xanthosine 5'-phosphate + Ammonia <=> AMP + Diphosphate + GMP (R01230, EC 6.3.5.2). Catalysed by GMP synthase (glutamine-hydrolysing): guaA (IL0579). Alternatively: ATP + Xanthosine 5'-phosphate + L-Glutamine + H2O <=> AMP + Diphosphate + GMP + L-Glutamate (R01231, EC 6.3.5.2). Catalysed by GMP synthase (glutamine-hydrolysing): guaA.
3) GMP <=> GDP. ATP + GMP <=> ADP + GDP (R00332, EC 2.7.4.8). Catalysed by guanylate kinase: gmk (IL2382).
4) GDP <=> GTP. ATP + GDP <=> ADP + GTP (R00330, EC 2.7.4.6). Catalysed by nucleoside-diphosphate kinase: ndk.

Pyrimidine ribonucleotide biosynthesis, UMP => UDP/UTP,CDP/CTP (module M00052, complete in this genome):
1) UMP <=> UDP. ATP + UMP <=> ADP + UDP (R00158, EC 2.7.4.22). Catalysed by uridylate kinase: pyrH (IL0843).
2) UDP <=> UTP. ATP + UDP <=> ADP + UTP (R00156, EC 2.7.4.6). Catalysed by nucleoside-diphosphate kinase: ndk.
3) UTP => CTP. ATP + UTP + Ammonia <=> ADP + Orthophosphate + CTP (R00571, EC 6.3.4.2). Catalysed by CTP synthase: pyrG (IL0773). Alternatively: ATP + UTP + L-Glutamine + H2O <=> ADP + Orthophosphate + CTP + L-Glutamate (R00573, EC 6.3.4.2). Catalysed by CTP synthase: pyrG.
4) CTP <=> CDP. ATP + CDP <=> ADP + CTP (R00570, EC 2.7.4.6). Catalysed by nucleoside-diphosphate kinase: ndk.

Adenine ribonucleotide biosynthesis, IMP => ADP,ATP (module M00049, complete in this genome):
1) IMP => N6-(1,2-Dicarboxyethyl)-AMP. GTP + IMP + L-Aspartate <=> GDP + Orthophosphate + N6-(1,2-Dicarboxyethyl)-AMP (R01135, EC 6.3.4.4). Catalysed by adenylosuccinate synthase: purA (IL0337).
2) N6-(1,2-Dicarboxyethyl)-AMP => AMP. N6-(1,2-Dicarboxyethyl)-AMP <=> Fumarate + AMP (R01083, EC 4.3.2.2). Catalysed by adenylosuccinate lyase: purB (IL1312).
3) AMP <=> ADP. ATP + AMP <=> 2 ADP (R00127, EC 2.7.4.3). Catalysed by adenylate kinase: adk (IL1845).
4) ADP <=> ATP. ATP + NDP <=> ADP + Nucleoside triphosphate (R00331, EC 2.7.4.6). Catalysed by nucleoside-diphosphate kinase: ndk.

Adenine ribonucleotide degradation, AMP => Urate (module M00958, partly present):
1) AMP => IMP. Reaction R00181. No gene is listed for this step.
2) IMP => Inosine. IMP + H2O <=> Inosine + Orthophosphate (R01126, EC 3.1.3.5). Catalysed by 5'/3'-nucleotidase: surE (IL0749); 5'-nucleotidase / UDP-sugar diphosphatase: ushA (IL1668).
3) From the substrate of step 1: AMP => Adenosine. AMP + H2O <=> Adenosine + Orthophosphate (R00183, EC 3.1.3.5). Catalysed by 5'/3'-nucleotidase: surE; 5'-nucleotidase / UDP-sugar diphosphatase: ushA.
4) Adenosine => Inosine. Adenosine + H2O <=> Inosine + Ammonia (R01560, EC 3.5.4.4). Catalysed by adenosine deaminase: add (IL0360); purine-nucleoside/S-methyl-5'-thioadenosine phosphorylase / adenosine deaminase: IL1182.
5) Inosine <=> Hypoxanthine. Inosine + Orthophosphate <=> Hypoxanthine + alpha-D-Ribose 1-phosphate (R01863, EC 2.4.2.1). Catalysed by purine-nucleoside phosphorylase: deoD (IL0174); purine-nucleoside/S-methyl-5'-thioadenosine phosphorylase / adenosine deaminase: IL1182.
6) Hypoxanthine => Xanthine. Reaction R01768 or R01769. No gene is listed for this step.
7) Xanthine => Urate. Reaction R02103 or R02107. No gene is listed for this step.

Guanine ribonucleotide degradation, GMP => Urate (module M00959, partly present):
1) GMP => Guanosine. GMP + H2O <=> Guanosine + Orthophosphate (R01227, EC 3.1.3.5). Catalysed by 5'/3'-nucleotidase: surE; 5'-nucleotidase / UDP-sugar diphosphatase: ushA.
2) Guanosine <=> Guanine. Guanosine + Orthophosphate <=> Guanine + alpha-D-Ribose 1-phosphate (R02147, EC 2.4.2.1). Catalysed by purine-nucleoside phosphorylase: deoD; purine-nucleoside/S-methyl-5'-thioadenosine phosphorylase / adenosine deaminase: IL1182.
3) Guanine => Xanthine. Reaction R01676. No gene is listed for this step.
4) Xanthine => Urate. Reaction R02103 or R02107. No gene is listed for this step.

Further reactions:
  AMP => Adenine. AMP + H2O <=> Adenine + D-Ribose 5-phosphate (R00182, EC 3.2.2.4). Catalysed by pyrimidine/purine-5'-nucleotide nucleosidase: IL0858.
  Adenine <=> AMP. AMP + Diphosphate <=> Adenine + 5-Phospho-alpha-D-ribose 1-diphosphate (R00190, EC 2.4.2.7). Catalysed by adenine phosphoribosyltransferase: apt (IL1850).
  dGTP => Deoxyguanosine. dGTP + H2O <=> Deoxyguanosine + Triphosphate (R01856, EC 3.1.5.1). Catalysed by dGTPase: IL0741, IL2519.
  dGMP => Deoxyguanosine. dGMP + H2O <=> Deoxyguanosine + Orthophosphate (R01968, EC 3.1.3.5). Catalysed by 5'/3'-nucleotidase: surE; 5'-nucleotidase / UDP-sugar diphosphatase: ushA.
  Deoxyguanosine <=> Guanine. Deoxyguanosine + Orthophosphate <=> Guanine + 2-Deoxy-D-ribose 1-phosphate (R01969, EC 2.4.2.1). Catalysed by purine-nucleoside phosphorylase: deoD.
  Guanine => GMP. GMP + Diphosphate <=> Guanine + 5-Phospho-alpha-D-ribose 1-diphosphate (R01229, EC 2.4.2.22). Catalysed by xanthine phosphoribosyltransferase: gpt (IL0887).
  dGMP <=> dGDP. ATP + dGMP <=> ADP + dGDP (R02090, EC 2.7.4.8). Catalysed by guanylate kinase: gmk.
  CMP => Cytosine. CMP + H2O <=> Cytosine + D-Ribose 5-phosphate (R00510, EC 3.2.2.10). Catalysed by pyrimidine/purine-5'-nucleotide nucleosidase: IL0858.
  UMP => Uridine. UMP + H2O <=> Uridine + Orthophosphate (R00963, EC 3.1.3.5). Catalysed by 5'/3'-nucleotidase: surE; 5'-nucleotidase / UDP-sugar diphosphatase: ushA.
  Uridine => UMP. ATP + Uridine <=> ADP + UMP (R00964, EC 2.7.1.48). Catalysed by uridine kinase: udk (IL1536).
  UMP => Uracil. UMP + H2O <=> Uracil + D-Ribose 5-phosphate (R12955, EC 3.2.2.10). Catalysed by pyrimidine/purine-5'-nucleotide nucleosidase: IL0858.
  Uridine => UMP. GTP + Uridine <=> GDP + UMP (R00968, EC 2.7.1.48). Catalysed by uridine kinase: udk.
  CMP => Cytidine. CMP + H2O <=> Cytidine + Orthophosphate (R00511, EC 3.1.3.5). Catalysed by 5'/3'-nucleotidase: surE; 5'-nucleotidase / UDP-sugar diphosphatase: ushA.
  Cytidine => CMP. ATP + Cytidine <=> ADP + CMP (R00513, EC 2.7.1.48). Catalysed by uridine kinase: udk.
  CMP <=> CDP. ATP + CMP <=> ADP + CDP (R00512, EC 2.7.4.25). Catalysed by CMP/dCMP kinase: cmk (IL1356).
  Cytidine => CMP. GTP + Cytidine <=> GDP + CMP (R00517, EC 2.7.1.48). Catalysed by uridine kinase: udk.
  dUMP => dUDP. ATP + dUMP <=> ADP + dUDP (R02098, EC 2.7.4.9). Catalysed by dTMP kinase: tmk.
  dUMP => Deoxyuridine. dUMP + H2O <=> Deoxyuridine + Orthophosphate (R02102, EC 3.1.3.5). Catalysed by 5'/3'-nucleotidase: surE; 5'-nucleotidase / UDP-sugar diphosphatase: ushA.
  Deoxyuridine => dUMP. ATP + Deoxyuridine <=> ADP + dUMP (R02099, EC 2.7.1.21). Catalysed by thymidine kinase: tdk (IL0361).
  dCMP => Deoxycytidine. dCMP + H2O <=> Deoxycytidine + Orthophosphate (R01664, EC 3.1.3.5). Catalysed by 5'/3'-nucleotidase: surE; 5'-nucleotidase / UDP-sugar diphosphatase: ushA.
  dCMP <=> dCDP. ATP + dCMP <=> ADP + dCDP (R01665, EC 2.7.4.25). Catalysed by CMP/dCMP kinase: cmk.
  dCTP => dUTP. dCTP + H2O <=> dUTP + Ammonia (R02325, EC 3.5.4.13). Catalysed by dCTP deaminase: dcd (IL0709).
  dTMP => Thymidine. dTMP + H2O <=> Thymidine + Orthophosphate (R01569, EC 3.1.3.5). Catalysed by 5'/3'-nucleotidase: surE; 5'-nucleotidase / UDP-sugar diphosphatase: ushA.
  Thymidine => dTMP. ATP + Thymidine <=> ADP + dTMP (R01567, EC 2.7.1.21). Catalysed by thymidine kinase: tdk.
  dTMP => Thymine. dTMP + H2O <=> Thymine + 2-Deoxy-D-ribose 1-phosphate (R12956, EC 3.2.2.10). Catalysed by pyrimidine/purine-5'-nucleotide nucleosidase: IL0858.
  Thymidine <=> Thymine. Thymidine + Orthophosphate <=> Thymine + 2-Deoxy-D-ribose 1-phosphate (R01570, EC 2.4.2.4). Catalysed by thymidine phosphorylase: deoA (IL1882).
  dTTP => dTMP. dTTP + H2O <=> dTMP + Diphosphate (R11323, EC 3.6.1.9, 3.6.1.-). Catalysed by nucleoside triphosphate diphosphatase: mazG (IL0803); nucleoside triphosphate pyrophosphatase: maf_1 (IL0384).
  Adenosine <=> Adenine. Adenosine + Orthophosphate <=> Adenine + alpha-D-Ribose 1-phosphate (R01561, EC 2.4.2.1). Catalysed by purine-nucleoside phosphorylase: deoD; purine-nucleoside/S-methyl-5'-thioadenosine phosphorylase / adenosine deaminase: IL1182.
  Xanthine => Xanthosine 5'-phosphate. Xanthosine 5'-phosphate + Diphosphate <=> Xanthine + 5-Phospho-alpha-D-ribose 1-diphosphate (R02142, EC 2.4.2.22). Catalysed by xanthine phosphoribosyltransferase: gpt.
  Xanthosine 5'-phosphate => Xanthosine. Xanthosine 5'-phosphate + H2O <=> Xanthosine + Orthophosphate (R02719, EC 3.1.3.5). Catalysed by 5'/3'-nucleotidase: surE; 5'-nucleotidase / UDP-sugar diphosphatase: ushA.
  Xanthosine <=> Xanthine. Xanthosine + Orthophosphate <=> Xanthine + alpha-D-Ribose 1-phosphate (R02297, EC 2.4.2.1). Catalysed by purine-nucleoside phosphorylase: deoD.
  ATP => AMP. ATP + H2O <=> AMP + Diphosphate (R00087, EC 3.6.1.9). Catalysed by nucleoside triphosphate diphosphatase: mazG.
  ATP => dATP. ATP + Formate <=> dATP + CO2 + H2O (R11634, EC 1.1.98.6). Catalysed by ribonucleoside-triphosphate reductase (formate): IL0188.
  GTP => GMP. GTP + H2O <=> GMP + Diphosphate (R00426, EC 3.6.1.9). Catalysed by nucleoside triphosphate diphosphatase: mazG.
  GTP => dGTP. GTP + Formate <=> dGTP + CO2 + H2O (R11633, EC 1.1.98.6). Catalysed by ribonucleoside-triphosphate reductase (formate): IL0188.
  UTP => UMP. UTP + H2O <=> UMP + Diphosphate (R00662, EC 3.6.1.9, 3.6.1.-). Catalysed by nucleoside triphosphate diphosphatase: mazG; nucleoside triphosphate pyrophosphatase: maf_1.
  UTP => dUTP. UTP + Formate <=> dUTP + CO2 + H2O (R11635, EC 1.1.98.6). Catalysed by ribonucleoside-triphosphate reductase (formate): IL0188.
  CTP => CMP. CTP + H2O <=> CMP + Diphosphate (R00515, EC 3.6.1.9, 3.6.1.-). Catalysed by nucleoside triphosphate diphosphatase: mazG; nucleoside triphosphate pyrophosphatase: maf_1.
  CTP => dCTP. CTP + Formate <=> dCTP + CO2 + H2O (R11636, EC 1.1.98.6). Catalysed by ribonucleoside-triphosphate reductase (formate): IL0188.
  XTP => Xanthosine 5'-phosphate. XTP + H2O <=> Xanthosine 5'-phosphate + Diphosphate (R02720, EC 3.6.1.66). Catalysed by XTP/dITP diphosphohydrolase: IL1979.
  dIDP <=> dITP. ATP + dIDP <=> ADP + dITP (R03530, EC 2.7.4.6). Catalysed by nucleoside-diphosphate kinase: ndk.
  dITP => 2'-Deoxyinosine 5'-phosphate. dITP + H2O <=> 2'-Deoxyinosine 5'-phosphate + Diphosphate (R03531, EC 3.6.1.66). Catalysed by XTP/dITP diphosphohydrolase: IL1979.
  2'-Deoxyinosine 5'-phosphate => Deoxyinosine. 2'-Deoxyinosine 5'-phosphate + H2O <=> Deoxyinosine + Orthophosphate (R12958, EC 3.1.3.5). Catalysed by 5'/3'-nucleotidase: surE; 5'-nucleotidase / UDP-sugar diphosphatase: ushA.
  Deoxyinosine <=> Hypoxanthine. Deoxyinosine + Orthophosphate <=> Hypoxanthine + 2-Deoxy-D-ribose 1-phosphate (R02748, EC 2.4.2.1). Catalysed by purine-nucleoside phosphorylase: deoD.
  IDP <=> ITP. ATP + IDP <=> ADP + ITP (R00722, EC 2.7.4.6). Catalysed by nucleoside-diphosphate kinase: ndk.
  dAMP <=> dADP. ATP + dAMP <=> ADP + dADP (R01547, EC 2.7.4.3). Catalysed by adenylate kinase: adk.
  dAMP => Deoxyadenosine. dAMP + H2O <=> Deoxyadenosine + Orthophosphate (R02088, EC 3.1.3.5). Catalysed by 5'/3'-nucleotidase: surE; 5'-nucleotidase / UDP-sugar diphosphatase: ushA.
  Deoxyadenosine => Deoxyinosine. Deoxyadenosine + H2O <=> Deoxyinosine + Ammonia (R02556, EC 3.5.4.4). Catalysed by adenosine deaminase: add.
  Deoxyadenosine <=> Adenine. Deoxyadenosine + Orthophosphate <=> Adenine + 2-Deoxy-D-ribose 1-phosphate (R02557, EC 2.4.2.1). Catalysed by purine-nucleoside phosphorylase: deoD.

Modules complete in this genome:
  Adenine ribonucleotide biosynthesis, IMP => ADP,ATP (M00049)
  Guanine ribonucleotide biosynthesis, IMP => GDP,GTP (M00050)
  Pyrimidine ribonucleotide biosynthesis, UMP => UDP/UTP,CDP/CTP (M00052)
  Deoxyribonucleotide biosynthesis, ADP/GDP/CDP/UDP => dATP/dGTP/dCTP/dUTP (M00053)
  Pyrimidine deoxyribonucleotide biosynthesis, UDP => dTTP (M00938)
